Pathway: Aminoacyl-tRNA biosynthesis - Capnocytophaga sp. FDAARGOS_737
KEGG pathway capf00970
Organism: Capnocytophaga sp. FDAARGOS_737 (Prokaryotes > Bacteria > Bacteroidota > Capnocytophaga)
Derived from the reference map by orthology, which does not show that the pathway is active here.
Class: Genetic Information Processing > Translation

[Reactions]
* L-Tyrosine => L-Tyrosyl-tRNA(Tyr). ATP + L-Tyrosine + tRNA(Tyr) <=> AMP + Diphosphate + L-Tyrosyl-tRNA(Tyr) (R02918, EC 6.1.1.1). Catalysed by tyrosyl-tRNA synthetase: FOC45_02030.
* L-Alanine => L-Alanyl-tRNA. ATP + L-Alanine + tRNA(Ala) <=> AMP + Diphosphate + L-Alanyl-tRNA (R03038, EC 6.1.1.7). Catalysed by alanyl-tRNA synthetase: alaS (FOC45_04260).
* L-Arginine => L-Arginyl-tRNA(Arg). ATP + L-Arginine + tRNA(Arg) <=> AMP + Diphosphate + L-Arginyl-tRNA(Arg) (R03646, EC 6.1.1.19). Catalysed by arginyl-tRNA synthetase: FOC45_08005.
* L-Asparagine => L-Asparaginyl-tRNA(Asn). ATP + L-Asparagine + tRNA(Asn) <=> AMP + Diphosphate + L-Asparaginyl-tRNA(Asn) (R03648, EC 6.1.1.22). Catalysed by asparaginyl-tRNA synthetase: asnS (FOC45_09060).
* L-Cysteine => L-Cysteinyl-tRNA(Cys). ATP + L-Cysteine + tRNA(Cys) <=> AMP + Diphosphate + L-Cysteinyl-tRNA(Cys) (R03650, EC 6.1.1.16). Catalysed by cysteinyl-tRNA synthetase: FOC45_07000.
* L-Glutamine => Glutaminyl-tRNA. ATP + L-Glutamine + tRNA(Gln) <=> AMP + Diphosphate + Glutaminyl-tRNA (R03652, EC 6.1.1.18). Catalysed by glutaminyl-tRNA synthetase: FOC45_00940.
* Glycine => Glycyl-tRNA(Gly). ATP + Glycine + tRNA(Gly) <=> AMP + Diphosphate + Glycyl-tRNA(Gly) (R03654, EC 6.1.1.14). Catalysed by glycyl-tRNA synthetase: FOC45_09980.
* L-Histidine => L-Histidyl-tRNA(His). ATP + L-Histidine + tRNA(His) <=> AMP + Diphosphate + L-Histidyl-tRNA(His) (R03655, EC 6.1.1.21). Catalysed by histidyl-tRNA synthetase: FOC45_02035.
* L-Isoleucine => L-Isoleucyl-tRNA(Ile). ATP + L-Isoleucine + tRNA(Ile) <=> AMP + Diphosphate + L-Isoleucyl-tRNA(Ile) (R03656, EC 6.1.1.5). Catalysed by isoleucyl-tRNA synthetase: FOC45_10615.
* L-Leucine => L-Leucyl-tRNA. ATP + L-Leucine + tRNA(Leu) <=> AMP + Diphosphate + L-Leucyl-tRNA (R03657, EC 6.1.1.4). Catalysed by leucyl-tRNA synthetase: FOC45_11680.
* L-Lysine => L-Lysyl-tRNA. ATP + L-Lysine + tRNA(Lys) <=> AMP + Diphosphate + L-Lysyl-tRNA (R03658, EC 6.1.1.6). Catalysed by lysyl-tRNA synthetase, class II: lysS (FOC45_02740).
* L-Methionine => L-Methionyl-tRNA. ATP + L-Methionine + tRNA(Met) <=> AMP + Diphosphate + L-Methionyl-tRNA (R03659, EC 6.1.1.10). Catalysed by methionyl-tRNA synthetase: metG (FOC45_03280).
* L-Methionyl-tRNA + 10-Formyltetrahydrofolate <=> Tetrahydrofolate + N-Formylmethionyl-tRNA (R03940, EC 2.1.2.9). Catalysed by methionyl-tRNA formyltransferase: FOC45_08695.
* L-Phenylalanine => L-Phenylalanyl-tRNA(Phe). ATP + L-Phenylalanine + tRNA(Phe) <=> AMP + Diphosphate + L-Phenylalanyl-tRNA(Phe) (R03660, EC 6.1.1.20). Catalysed by phenylalanyl-tRNA synthetase alpha chain: pheS (FOC45_00700); phenylalanyl-tRNA synthetase beta chain: FOC45_10265.
* L-Proline => L-Prolyl-tRNA(Pro). ATP + L-Proline + tRNA(Pro) <=> AMP + Diphosphate + L-Prolyl-tRNA(Pro) (R03661, EC 6.1.1.15). Catalysed by prolyl-tRNA synthetase: FOC45_02590.
* L-Serine => L-Seryl-tRNA(Ser). ATP + L-Serine + tRNA(Ser) <=> AMP + Diphosphate + L-Seryl-tRNA(Ser) (R03662, EC 6.1.1.11). Catalysed by seryl-tRNA synthetase: serS (FOC45_10645).
* L-Threonine => L-Threonyl-tRNA(Thr). ATP + L-Threonine + tRNA(Thr) <=> AMP + Diphosphate + L-Threonyl-tRNA(Thr) (R03663, EC 6.1.1.3). Catalysed by threonyl-tRNA synthetase: thrS (FOC45_11550).
* L-Tryptophan => L-Tryptophanyl-tRNA(Trp). ATP + L-Tryptophan + tRNA(Trp) <=> AMP + Diphosphate + L-Tryptophanyl-tRNA(Trp) (R03664, EC 6.1.1.2). Catalysed by tryptophanyl-tRNA synthetase: trpS (FOC45_09155).
* L-Valine => L-Valyl-tRNA(Val). ATP + L-Valine + tRNA(Val) <=> AMP + Diphosphate + L-Valyl-tRNA(Val) (R03665, EC 6.1.1.9). Catalysed by valyl-tRNA synthetase: FOC45_09490.
* L-Aspartate => L-Aspartyl-tRNA(Asp). tRNA(Asp) + L-Aspartate + ATP <=> L-Aspartyl-tRNA(Asp) + Diphosphate + AMP (R05577, EC 6.1.1.12). Catalysed by aspartyl-tRNA synthetase: aspS (FOC45_11900).
* L-Glutamate => L-Glutamyl-tRNA(Glu). tRNA(Glu) + L-Glutamate + ATP <=> L-Glutamyl-tRNA(Glu) + Diphosphate + AMP (R05578, EC 6.1.1.17). Catalysed by glutamyl-tRNA synthetase: FOC45_06755.
* L-Serine => L-Seryl-tRNA(Sec). ATP + L-Serine + tRNA(Sec) <=> AMP + Diphosphate + L-Seryl-tRNA(Sec) (R08218, EC 6.1.1.11). Catalysed by seryl-tRNA synthetase: serS.

[Other genes on the map]
* FOC45_00530: tRNA-Ala [K14218]
* FOC45_01495: tRNA-Ala [K14218]
* FOC45_05570: tRNA-Ala [K14218]
* FOC45_01230: tRNA-Ala [K14218]
* FOC45_07500: tRNA-Ala [K14218]
* FOC45_03910: tRNA-Arg [K14219]
* FOC45_02945: tRNA-Arg [K14219]
* FOC45_09805: tRNA-Arg [K14219]
* FOC45_09915: tRNA-Arg [K14219]
* FOC45_01095: tRNA-Asn [K14220]
* FOC45_02575: tRNA-Asp [K14221]
* FOC45_10865: tRNA-Cys [K14222]
* FOC45_00710: tRNA-Gln [K14223]
* FOC45_08390: tRNA-Glu [K14224]
* FOC45_08395: tRNA-Glu [K14224]
* FOC45_11000: tRNA-Gly [K14225]
* FOC45_08020: tRNA-Gly [K14225]
* FOC45_08010: tRNA-Gly [K14225]
* FOC45_04195: tRNA-Gly [K14225]
* FOC45_01195: tRNA-His [K14226]
* FOC45_01225: tRNA-Ile [K14227]
* FOC45_01490: tRNA-Ile [K14227]
* FOC45_00525: tRNA-Ile [K14227]
* FOC45_07505: tRNA-Ile [K14227]
* FOC45_08015: tRNA-Leu [K14228]
* FOC45_03470: tRNA-Leu [K14228]
* FOC45_06455: tRNA-Leu [K14228]
* FOC45_10745: tRNA-Leu [K14228]
* FOC45_03475: tRNA-Lys [K14229]
* FOC45_03485: tRNA-Lys [K14229]
* FOC45_03480: tRNA-Lys [K14229]
* FOC45_00250: tRNA-Ile [K14230]
* FOC45_05555: tRNA-Met [K14230]
* FOC45_07210: tRNA-Met [K14230]
* FOC45_10920: tRNA-Phe [K14231]
* FOC45_03905: tRNA-Pro [K14232]
* FOC45_05385: tRNA-Pro [K14232]
* FOC45_05020: tRNA-Ser [K14233]
* FOC45_03900: tRNA-Ser [K14233]
* FOC45_08725: tRNA-Ser [K14233]
* FOC45_02630: tRNA-Thr [K14234]
* FOC45_10995: tRNA-Thr [K14234]
* FOC45_11010: tRNA-Thr [K14234]
* FOC45_10985: tRNA-Trp [K14235]
* FOC45_05960: tRNA-Tyr [K14236]
* FOC45_11005: tRNA-Tyr [K14236]
* FOC45_07355: tRNA-Val [K14237]
* FOC45_07360: tRNA-Val [K14237]
* FOC45_07350: tRNA-Val [K14237]

[Compounds on the reference map, across all species]
L-Glutamate; Glycine; L-Alanine; L-Lysine; L-Aspartate; L-Arginine; L-Glutamine; L-Serine; L-Methionine; L-Tryptophan; L-Phenylalanine; L-Tyrosine; L-Cysteine; Tetrahydrofolate; L-Leucine; L-Histidine; L-Proline; L-Asparagine; L-Valine; L-Threonine; 10-Formyltetrahydrofolate; L-Isoleucine; L-Alanyl-tRNA; O-Phospho-L-serine; L-Lysyl-tRNA; L-Leucyl-tRNA; L-Arginyl-tRNA(Arg); Glutaminyl-tRNA; Glycyl-tRNA(Gly); L-Methionyl-tRNA; L-Seryl-tRNA(Ser); L-Valyl-tRNA(Val); L-Prolyl-tRNA(Pro); L-Tyrosyl-tRNA(Tyr); L-Aspartyl-tRNA(Asp); L-Glutamyl-tRNA(Glu); L-Histidyl-tRNA(His); L-Threonyl-tRNA(Thr); L-Cysteinyl-tRNA(Cys); L-Isoleucyl-tRNA(Ile); N-Formylmethionyl-tRNA; L-Asparaginyl-tRNA(Asn); L-Phenylalanyl-tRNA(Phe); L-Tryptophanyl-tRNA(Trp); L-Glutamyl-tRNA(Gln); L-Aspartyl-tRNA(Asn); L-Seryl-tRNA(Sec); L-Selenocysteinyl-tRNA(Sec); L-Pyrrolysine; O-Phosphoseryl-tRNA(Sec); O-Phosphoseryl-tRNA(Cys); L-Pyrrolysyl-tRNA(Pyl)

[Related pathways]
* Alanine, aspartate and glutamate metabolism; Glycine, serine and threonine metabolism; Cysteine and methionine metabolism; Valine, leucine and isoleucine biosynthesis; Lysine biosynthesis; Arginine and proline metabolism; Phenylalanine, tyrosine and tryptophan biosynthesis
